A KEGG organism pathway
Organism: Mycolicibacter hiberniae (Prokaryotes > Bacteria > Actinomycetota > Mycolicibacter) (part 6 of 8)
Derived from the reference map by orthology, which does not show that the pathway is active here.

Further reactions:
  Benzene <=> Phenol. Benzene + Oxygen + NADH + H+ <=> Phenol + NAD+ + H2O (R10042, EC 1.14.13.244). Catalysed by phenol/toluene 2-monooxygenase (NADH) P5/A5: mphP (MHIB_39890).
  Phenol <=> Catechol. Phenol + Oxygen + NADH + H+ <=> Catechol + NAD+ + H2O (R10043, EC 1.14.13.244). Catalysed by phenol/toluene 2-monooxygenase (NADH) P5/A5: mphP.
  Starch <=> D-Glucose 1-phosphate. Starch + Orthophosphate <=> Amylose + D-Glucose 1-phosphate (R02111, EC 2.4.1.1). Catalysed by glycogen phosphorylase: glgP (MHIB_08210); 4-alpha-glucanotransferase: malQ (MHIB_31240).
  UDP-alpha-D-galactose <=> UDP-alpha-D-galactofuranose (R00505, EC 5.4.99.9). Catalysed by UDP-galactopyranose mutase: glf (MHIB_34490).
  Hexadecanoic acid <=> Palmitoyl-CoA. ATP + Hexadecanoic acid + CoA <=> AMP + Palmitoyl-CoA + Diphosphate (R01280, EC 6.2.1.3). Catalysed by long-chain-fatty-acid---CoA ligase: MHIB_00860, fadD4 (MHIB_01040), fadD15 (MHIB_11610), fadD (MHIB_27080), MHIB_29140, MHIB_40960.
  Ubiquinone + NADH + H+ => Ubiquinol + NAD+. Ubiquinone + NADH + H+ + 4 H+ <=> Ubiquinol + NAD+ + 4 H+ (R11945, EC 7.1.1.2). Catalysed by NADH-quinone oxidoreductase subunit A: nuoA (MHIB_22760); NADH-quinone oxidoreductase subunit B: nuoB (MHIB_22770); NADH-quinone oxidoreductase subunit C: nuoC (MHIB_22780); NADH-quinone oxidoreductase subunit D: nuoD (MHIB_22790); NADH-quinone oxidoreductase subunit E: nuoE (MHIB_22800); NADH-quinone oxidoreductase subunit F: nuoF (MHIB_22810); NADH-quinone oxidoreductase subunit G: nuoG (MHIB_22820); NADH-quinone oxidoreductase subunit H: nuoH (MHIB_22830); NADH-quinone oxidoreductase subunit I: nuoI (MHIB_22840); NADH-quinone oxidoreductase subunit J: nuoJ (MHIB_22850); NADH-quinone oxidoreductase subunit K: nuoK (MHIB_22860); NADH-quinone oxidoreductase subunit L: nuoL (MHIB_22870); NADH-quinone oxidoreductase subunit M: nuoM (MHIB_22880); NADH-quinone oxidoreductase subunit N: nuoN (MHIB_22890).
  D-Ribose 5-phosphate <=> 5-Phospho-alpha-D-ribose 1-diphosphate. ATP + D-Ribose 5-phosphate <=> AMP + 5-Phospho-alpha-D-ribose 1-diphosphate (R01049, EC 2.7.6.1). Catalysed by ribose-phosphate pyrophosphokinase: prs (MHIB_04790).
  D-Ribose 5-phosphate + D-Glyceraldehyde 3-phosphate + L-Glutamine <=> Pyridoxal phosphate. D-Ribose 5-phosphate + D-Glyceraldehyde 3-phosphate + L-Glutamine <=> Pyridoxal phosphate + L-Glutamate + 3 H2O + Orthophosphate (R10089, EC 4.3.3.6). Catalysed by pyridoxal 5'-phosphate synthase pdxS subunit: pdxS (MHIB_18450); pyridoxal 5'-phosphate synthase pdxT subunit: pdxT (MHIB_18430).
  2-Oxoadipate <=> Glutaryl-CoA. 2-Oxoadipate + CoA + NAD+ <=> Glutaryl-CoA + CO2 + NADH + H+ (R01933, EC 1.2.1.-). Catalysed by dihydrolipoyl dehydrogenase: lpdA.
  Malonyl-[acyl-carrier protein] + Hexadecanoyl-[acp] <=> 3-Oxostearoyl-[acp]. Hexadecanoyl-[acp] + Malonyl-[acyl-carrier protein] <=> 3-Oxostearoyl-[acp] + Acyl-carrier protein + CO2 (R07762, EC 2.3.1.-). Catalysed by fatty acid synthase, bacteria type: MHIB_08370.
  3-Oxostearoyl-[acp] <=> (3R)-3-Hydroxyoctadecanoyl-[acyl-carrier protein]. 3-Oxostearoyl-[acp] + NADPH + H+ <=> (3R)-3-Hydroxyoctadecanoyl-[acyl-carrier protein] + NADP+ (R07763, EC 1.1.1.100, 2.3.1.-). Catalysed by 3-oxoacyl-[acyl-carrier protein] reductase: fabG_2, MHIB_28090, MHIB_29980, MHIB_31040, fabG4, MHIB_40620; fatty acid synthase, bacteria type: MHIB_08370.
  (3R)-3-Hydroxyoctadecanoyl-[acyl-carrier protein] <=> (2E)-Octadecenoyl-[acp]. (3R)-3-Hydroxyoctadecanoyl-[acyl-carrier protein] <=> (2E)-Octadecenoyl-[acp] + H2O (R07764, EC 2.3.1.-). Catalysed by fatty acid synthase, bacteria type: MHIB_08370.
  (2E)-Octadecenoyl-[acp] <=> Octadecanoyl-[acyl-carrier protein]. (2E)-Octadecenoyl-[acp] + NADH + H+ <=> Octadecanoyl-[acyl-carrier protein] + NAD+ (R07765, EC 1.3.1.9, 2.3.1.-). Catalysed by enoyl-[acyl-carrier protein] reductase II: MHIB_14970; fatty acid synthase, bacteria type: MHIB_08370.
  Retinol <=> Retinal. Retinol + NAD+ <=> Retinal + NADH + H+ (R02124, EC 1.1.1.1). Catalysed by alcohol dehydrogenase: MHIB_18460; S-(hydroxymethyl)glutathione dehydrogenase / alcohol dehydrogenase: MHIB_30120, MHIB_33530; alcohol dehydrogenase, propanol-preferring: adhA (MHIB_14250).
  CoA <=> Acyl-carrier protein. CoA + Apo-[acyl-carrier protein] <=> Adenosine 3',5'-bisphosphate + Acyl-carrier protein (R01625, EC 2.7.8.7). Catalysed by holo-[acyl-carrier protein] synthase: acpS (MHIB_08380); enterobactin synthetase component D / holo-[acyl-carrier protein] synthase: MHIB_19890.
  Acyl-carrier protein <=> Pantetheine 4'-phosphate. Acyl-carrier protein + H2O <=> Pantetheine 4'-phosphate + Apo-[acyl-carrier protein] (R01623, EC 3.1.4.14). Catalysed by [acyl-carrier-protein] phosphodiesterase: MHIB_19900.
  Pantetheine 4'-phosphate <=> Dephospho-CoA. Dephospho-CoA + H2O <=> Pantetheine 4'-phosphate + AMP (R03036, EC 3.6.1.9). Catalysed by nucleoside triphosphate diphosphatase: mazG (MHIB_05180).
  Hexadecanoyl-[acp] <=> Hexadecenoyl-[acyl-carrier protein]. Hexadecanoyl-[acp] + 2 Reduced ferredoxin + Oxygen + 2 H+ <=> Hexadecenoyl-[acyl-carrier protein] + 2 Oxidized ferredoxin + 2 H2O (R08161, EC 1.14.19.2). Catalysed by acyl-[acyl-carrier protein] desaturase: MHIB_03640, MHIB_29230; acyl-[acyl-carrier protein] desaturase: desA2 (MHIB_05990).
  Hexadecanoyl-[acp] <=> Palmitoyl-CoA. Hexadecanoyl-[acp] + CoA <=> Palmitoyl-CoA + Acyl-carrier protein (R10700, EC 2.3.1.-). Catalysed by fatty acid synthase, bacteria type: MHIB_08370.
  Acetoacetyl-CoA <=> Acetoacetate. Succinyl-CoA + Acetoacetate <=> Succinate + Acetoacetyl-CoA (R00410, EC 2.8.3.5). Catalysed by 3-oxoacid CoA-transferase subunit A: scoA (MHIB_08570); 3-oxoacid CoA-transferase subunit B: scoB (MHIB_08580).
  Acetoacetyl-CoA <=> (S)-3-Hydroxybutanoyl-CoA. (S)-3-Hydroxybutanoyl-CoA + NADP+ <=> Acetoacetyl-CoA + NADPH + H+ (R01976, EC 1.1.1.157). Catalysed by 3-hydroxybutyryl-CoA dehydrogenase: fadB2.
  (S)-3-Hydroxybutanoyl-CoA <=> (R)-3-Hydroxybutanoyl-CoA (R03276, EC 5.1.2.3). Catalysed by 3-hydroxyacyl-CoA dehydrogenase / enoyl-CoA hydratase / 3-hydroxybutyryl-CoA epimerase: fadB.
  3-Oxopropanoate <=> beta-Alanine. beta-Alanine + 2-Oxoglutarate <=> 3-Oxopropanoate + L-Glutamate (R00908, EC 2.6.1.19). Catalysed by 4-aminobutyrate aminotransferase / (S)-3-amino-2-methylpropionate transaminase / 5-aminovalerate transaminase: gabT.
  Propanoyl-CoA <=> Propanoyl phosphate. Propanoyl-CoA + Orthophosphate <=> Propanoyl phosphate + CoA (R00921, EC 2.3.1.8). Catalysed by phosphate acetyltransferase: pta.
  Propanoyl-CoA <=> 2-Methylacetoacetyl-CoA. Propanoyl-CoA + Acetyl-CoA <=> CoA + 2-Methylacetoacetyl-CoA (R00927, EC 2.3.1.16). Catalysed by acetyl-CoA acyltransferase: MHIB_28120, MHIB_30820, fadA6, fadA_1, MHIB_00840, MHIB_02450, MHIB_06490, MHIB_38610.
  Propanoyl-CoA <=> Enzyme N6-(S-propyldihydrolipoyl)lysine. Propanoyl-CoA + Enzyme N6-(dihydrolipoyl)lysine <=> CoA + Enzyme N6-(S-propyldihydrolipoyl)lysine (R10998, EC 2.3.1.168). Catalysed by 2-oxoisovalerate dehydrogenase E2 component (dihydrolipoyl transacylase): MHIB_08740.
  2,5-Dichloro-4-oxohex-2-enedioate <=> 2,5-Dichloro-carboxymethylenebut-2-en-4-olide. 2,5-Dichloro-carboxymethylenebut-2-en-4-olide + H2O <=> 2,5-Dichloro-4-oxohex-2-enedioate (R06835, EC 3.1.1.45). Catalysed by carboxymethylenebutenolidase: MHIB_19560.
  L-Glutamate <=> L-Glutamine. L-Glutamine + H2O <=> L-Glutamate + Ammonia (R00256, EC 3.5.1.2, 6.3.5.5). Catalysed by glutaminase: MHIB_08110; carbamoyl-phosphate synthase large subunit: carB; carbamoyl-phosphate synthase small subunit: carA; phosphoribosylformylglycinamidine synthase subunit PurQ / glutaminase: purQ.
  L-Glutamate <=> D-Glutamate (R00260, EC 5.1.1.3). Catalysed by glutamate racemase: murI (MHIB_08290).
  2-Oxoglutarate <=> L-Glutamate. 2 L-Glutamate + NADP+ <=> L-Glutamine + 2-Oxoglutarate + NADPH + H+ (R00114, EC 1.4.1.13). Catalysed by glutamate synthase (NADPH) large chain: gltB; glutamate synthase (NADPH) small chain: gltD.
  2-Oxoglutarate <=> L-Glutamate. L-Glutamate + NAD+ + H2O <=> 2-Oxoglutarate + Ammonia + NADH + H+ (R00243, EC 1.4.1.2). Catalysed by glutamate dehydrogenase: gdh (MHIB_08870).
  Glyoxylate <=> Glycolate. Glycolate + Acceptor <=> Glyoxylate + Reduced acceptor (R00476, EC 1.1.99.14). Catalysed by glycolate dehydrogenase FAD-linked subunit: MHIB_07390, glcD.
  alpha-Aminopropiononitrile <=> Alanine. alpha-Aminopropiononitrile + 2 H2O <=> Alanine + Ammonia (R03542, EC 3.5.5.1). Catalysed by nitrilase: MHIB_11990, MHIB_38620.
  gamma-Amino-gamma-cyanobutanoate <=> Glutamate. gamma-Amino-gamma-cyanobutanoate + 2 H2O <=> Glutamate + Ammonia (R01887, EC 3.5.5.1). Catalysed by nitrilase: MHIB_11990, MHIB_38620.
  Pyruvate <=> (S)-Lactate. (S)-Lactate + 2 Ferricytochrome c <=> Pyruvate + 2 Ferrocytochrome c + 2 H+ (R00196, EC 1.1.2.3). Catalysed by L-lactate dehydrogenase (cytochrome): lldD2 (MHIB_14340).
  (S)-Lactate <=> Acetate. (S)-Lactate + Oxygen <=> Acetate + CO2 + H2O (R00319, EC 1.13.12.4). Catalysed by lactate 2-monooxygenase: MHIB_20560.
  Acetate <=> Acetyl adenylate. ATP + Acetate <=> Diphosphate + Acetyl adenylate (R00316, EC 6.2.1.1). Catalysed by acetyl-CoA synthetase: MHIB_32080.
  Acetyl adenylate <=> Acetyl-CoA. Acetyl adenylate + CoA <=> AMP + Acetyl-CoA (R00236, EC 6.2.1.1). Catalysed by acetyl-CoA synthetase: MHIB_32080.
  Acetaldehyde <=> Acetate. Acetaldehyde + NAD+ + H2O <=> Acetate + NADH + H+ (R00710, EC 1.2.1.3). Catalysed by aldehyde dehydrogenase (NAD+): MHIB_00780, MHIB_23950, MHIB_27880, MHIB_28710, MHIB_29160, aldA_1, MHIB_33150, MHIB_40540, aldA_2.
  Acetaldehyde <=> Acetate. Acetaldehyde + NADP+ + H2O <=> Acetate + NADPH + H+ (R00711, EC 1.2.1.-). Catalysed by aldehyde dehydrogenase: MHIB_39650.
  Acetyl phosphate <=> Acetate. Acetyl phosphate + H2O <=> Acetate + Orthophosphate (R00317, EC 3.6.1.7). Catalysed by acylphosphatase: acyP (MHIB_20870).
  Pyruvate <=> L-Cysteine. L-Cysteine + H2O <=> Hydrogen sulfide + Pyruvate + Ammonia (R00782, EC 4.4.1.13, 4.4.1.28). Catalysed by cysteine-S-conjugate beta-lyase: MHIB_07460; L-cysteine desulfidase: MHIB_32260.
  L-Cystine <=> Thiocysteine. L-Cystine + H2O <=> Pyruvate + Ammonia + Thiocysteine (R02408, EC 4.4.1.13). Catalysed by cysteine-S-conjugate beta-lyase: MHIB_07460.
  D-Alanine <=> D-Alanyl-D-alanine. ATP + 2 D-Alanine <=> ADP + Orthophosphate + D-Alanyl-D-alanine (R01150, EC 6.3.2.4). Catalysed by D-alanine-D-alanine ligase: ddl (MHIB_21160).
  Pyruvate <=> Mercaptopyruvate. Mercaptopyruvate + Thioredoxin <=> Hydrogen sulfide + Pyruvate + Thioredoxin disulfide (R03105, EC 2.8.1.2). Catalysed by thiosulfate/3-mercaptopyruvate sulfurtransferase: sseB (MHIB_10100), sseA (MHIB_24830), MHIB_29370.
  Pyruvate <=> Acetate. Pyruvate + Ubiquinone + H2O <=> Acetate + Ubiquinol + CO2 (R03145, EC 1.2.5.1). Catalysed by pyruvate dehydrogenase (quinone): MHIB_22350, MHIB_25010.
  L-Cysteine + [Enzyme]-cysteine <=> [Enzyme]-S-sulfanylcysteine. [Enzyme]-cysteine + L-Cysteine <=> [Enzyme]-S-sulfanylcysteine + L-Alanine (R07460, EC 2.8.1.7). Catalysed by cysteine desulfurase: MHIB_21790.
  3-Sulfino-L-alanine <=> Hypotaurine. 3-Sulfino-L-alanine <=> Hypotaurine + CO2 (R02466, EC 4.1.1.15). Catalysed by glutamate decarboxylase: gadB.
  Taurine <=> L-Cysteate. L-Cysteate <=> Taurine + CO2 (R01682, EC 4.1.1.15). Catalysed by glutamate decarboxylase: gadB.
  Phosphoenolpyruvate <=> Pyruvate. Nucleoside triphosphate + Pyruvate <=> NDP + Phosphoenolpyruvate (R02320, EC 2.7.1.40). Catalysed by pyruvate kinase: pyk.
  Phosphoenolpyruvate <=> Enolpyruvoyl-2-diphospho-5'-guanosine. Phosphoenolpyruvate + GTP <=> Enolpyruvoyl-2-diphospho-5'-guanosine + Diphosphate (R12646, EC 2.7.7.105). Catalysed by 2-phospho-L-lactate/phosphoenolpyruvate guanylyltransferase: cofC.
  Enolpyruvoyl-2-diphospho-5'-guanosine <=> Dehydro coenzyme F420-0. Enolpyruvoyl-2-diphospho-5'-guanosine + 7,8-Didemethyl-8-hydroxy-5-deazariboflavin <=> GMP + Dehydro coenzyme F420-0 (R12648, EC 2.7.8.28). Catalysed by LPPG:FO 2-phospho-L-lactate transferase: cofD.
  Dehydro coenzyme F420-0 <=> Coenzyme F420-0. Coenzyme F420-0 + FMN <=> Dehydro coenzyme F420-0 + Reduced FMN (R12720, EC 1.3.8.17). Catalysed by dehydro coenzyme F420 reductase / coenzyme F420-0:L-glutamate ligase / coenzyme F420-1:gamma-L-glutamate ligase: fbiB.
  Oxaloacetate <=> L-Aspartate. L-Aspartate + H2O + Oxygen <=> Oxaloacetate + Ammonia + Hydrogen peroxide (R00357, EC 1.4.3.16). Catalysed by L-aspartate oxidase: nadB.
  2-Oxoglutarate <=> Succinyl-CoA. 2-Oxoglutarate + CoA + NAD+ <=> Succinyl-CoA + CO2 + NADH + H+ (R08549, EC 1.2.1.105). Catalysed by dihydrolipoyl dehydrogenase: lpdA; multifunctional 2-oxoglutarate metabolism enzyme: kgd.
  D-Glutamate <=> D-Glutamine. D-Glutamine + H2O <=> D-Glutamate + Ammonia (R01579, EC 3.5.1.2). Catalysed by glutaminase: MHIB_08110; phosphoribosylformylglycinamidine synthase subunit PurQ / glutaminase: purQ.
  (3S)-Citramalyl-CoA <=> (S)-2-Methylmalate. Succinyl-CoA + (S)-2-Methylmalate <=> Succinate + (3S)-Citramalyl-CoA (R03154, EC 2.8.3.22). Catalysed by itaconate CoA-transferase: MHIB_02430.
  Lanosterol <=> 4,4-Dimethyl-5alpha-cholesta-8,14,24-trien-3beta-ol. Lanosterol + 6 Reduced ferredoxin + 6 H+ + 3 Oxygen <=> 4,4-Dimethyl-5alpha-cholesta-8,14,24-trien-3beta-ol + Formate + 6 Oxidized ferredoxin + 4 H2O (R12323, EC 1.14.15.36). Catalysed by sterol 14alpha-demethylase: cyp51.
  Succinate semialdehyde <=> 2,4-Dihydroxyhept-2-enedioate. Succinate semialdehyde + Pyruvate <=> 2,4-Dihydroxyhept-2-enedioate (R01647, EC 4.1.2.52). Catalysed by 4-hydroxy-2-oxoheptanedioate aldolase: MHIB_00180, MHIB_33880, MHIB_41110.
  2-Hydroxy-2,4-pentadienoate <=> 2-Hydroxy-6-oxonona-2,4-diene-1,9-dioate. 2-Hydroxy-2,4-pentadienoate + Succinate <=> 2-Hydroxy-6-oxonona-2,4-diene-1,9-dioate + H2O (R02603, EC 3.7.1.14). Catalysed by 2-hydroxy-6-oxonona-2,4-dienedioate hydrolase: MHIB_28550, MHIB_28810.
  2-Methylpropanoyl-CoA <=> 2-Methylprop-2-enoyl-CoA. 2-Methylpropanoyl-CoA + Acceptor <=> 2-Methylprop-2-enoyl-CoA + Reduced acceptor (R02661, EC 1.3.8.5, 1.3.8.7). Catalysed by acyl-CoA dehydrogenase: MHIB_02120, MHIB_02420, MHIB_02460, MHIB_03630, MHIB_04320, acd_1, MHIB_22660, MHIB_22720, MHIB_23980, MHIB_32660, MHIB_35480; short-chain 2-methylacyl-CoA dehydrogenase: fadE19 (MHIB_08610).
  2-Methylprop-2-enoyl-CoA <=> (S)-3-Hydroxyisobutyryl-CoA. 2-Methylprop-2-enoyl-CoA + H2O <=> (S)-3-Hydroxyisobutyryl-CoA (R04224, EC 4.2.1.17). Catalysed by enoyl-CoA hydratase: echA8_2, echA14, MHIB_16900, echA17; 3-hydroxyacyl-CoA dehydrogenase / enoyl-CoA hydratase / 3-hydroxybutyryl-CoA epimerase: fadB.
  (S)-3-Hydroxyisobutyrate <=> (S)-Methylmalonate semialdehyde. (S)-3-Hydroxyisobutyrate + NAD+ <=> (S)-Methylmalonate semialdehyde + NADH + H+ (R05066, EC 1.1.1.31). Catalysed by 3-hydroxyisobutyrate dehydrogenase: mmsB (MHIB_27300).
  (S)-Methylmalonate semialdehyde <=> Propanoyl-CoA. (S)-Methylmalonate semialdehyde + CoA + NAD+ <=> Propanoyl-CoA + CO2 + NADH + H+ (R00935, EC 1.2.1.27). Catalysed by malonate-semialdehyde dehydrogenase (acetylating) / methylmalonate-semialdehyde dehydrogenase: mmsA.
  (S)-Methylmalonate semialdehyde <=> Methylmalonate. (S)-Methylmalonate semialdehyde + NAD+ + H2O <=> Methylmalonate + NADH + H+ (R03869, EC 1.2.1.3). Catalysed by aldehyde dehydrogenase (NAD+): MHIB_00780, MHIB_23950, MHIB_27880, MHIB_28710, MHIB_29160, aldA_1, MHIB_33150, MHIB_40540, aldA_2.
  (S)-Methylmalonate semialdehyde <=> L-3-Aminoisobutanoate. L-3-Aminoisobutanoate + 2-Oxoglutarate <=> (S)-Methylmalonate semialdehyde + L-Glutamate (R04188, EC 2.6.1.22). Catalysed by 4-aminobutyrate aminotransferase / (S)-3-amino-2-methylpropionate transaminase / 5-aminovalerate transaminase: gabT.
  2-Methylpropanoyl-CoA <=> [Dihydrolipoyllysine-residue (2-methylpropanoyl)transferase] S-(2-methylpropanoyl)dihydrolipoyllysine. 2-Methylpropanoyl-CoA + Enzyme N6-(dihydrolipoyl)lysine <=> CoA + [Dihydrolipoyllysine-residue (2-methylpropanoyl)transferase] S-(2-methylpropanoyl)dihydrolipoyllysine (R02662, EC 2.3.1.168). Catalysed by 2-oxoisovalerate dehydrogenase E2 component (dihydrolipoyl transacylase): MHIB_08740.
  D-Phenylalanine <=> Phenylpyruvate. D-Phenylalanine + H2O + Quinone <=> Phenylpyruvate + Ammonia + Hydroquinone (R01374, EC 1.4.5.1). Catalysed by D-amino-acid dehydrogenase: MHIB_22460.
  2-Phenylacetamide <=> Phenylacetic acid. 2-Phenylacetamide + H2O <=> Phenylacetic acid + Ammonia (R02540, EC 3.5.1.4). Catalysed by amidase: amiA2 (MHIB_10120), amiC (MHIB_20500), amiB2 (MHIB_40120).
  Phenylacetic acid <=> Phenylacetaldehyde. Phenylacetaldehyde + NAD+ + H2O <=> Phenylacetic acid + NADH + H+ (R02536, EC 1.2.1.39). Catalysed by phenylacetaldehyde dehydrogenase: MHIB_29030, MHIB_35150.
  4-Hydroxyphenylacetaldehyde <=> 4-Hydroxyphenylacetate. 4-Hydroxyphenylacetaldehyde + NAD+ + H2O <=> 4-Hydroxyphenylacetate + NADH + H+ (R02695, EC 1.2.1.39). Catalysed by phenylacetaldehyde dehydrogenase: MHIB_29030, MHIB_35150.
  Itaconate <=> Itaconyl-CoA. ATP + Itaconate + CoA <=> ADP + Orthophosphate + Itaconyl-CoA (R02404, EC 6.2.1.5). Catalysed by succinyl-CoA synthetase alpha subunit: sucD; succinyl-CoA synthetase beta subunit: sucC.
  Itaconate <=> Itaconyl-CoA. Succinyl-CoA + Itaconate <=> Succinate + Itaconyl-CoA (R02407, EC 2.8.3.-). Catalysed by itaconate CoA-transferase: MHIB_02430.
  D-Fructose 6-phosphate <=> D-Fructose 1,6-bisphosphate. Diphosphate + D-Fructose 6-phosphate <=> Orthophosphate + D-Fructose 1,6-bisphosphate (R00764, EC 2.7.1.90). Catalysed by ATP-dependent phosphofructokinase / diphosphate-dependent phosphofructokinase: MHIB_01620, pfkA.
  GTP <=> GMP. GTP + H2O <=> GMP + Diphosphate (R00426, EC 3.6.1.9). Catalysed by nucleoside triphosphate diphosphatase: mazG.
  GTP <=> Guanosine 3'-diphosphate 5'-triphosphate. ATP + GTP <=> AMP + Guanosine 3'-diphosphate 5'-triphosphate (R00429, EC 2.7.6.5). Catalysed by GTP diphosphokinase / guanosine-3',5'-bis(diphosphate) 3'-diphosphatase: relA (MHIB_18130).
  Guanosine 3'-diphosphate 5'-triphosphate <=> Guanosine 3',5'-bis(diphosphate). Guanosine 3'-diphosphate 5'-triphosphate + H2O <=> Guanosine 3',5'-bis(diphosphate) + Orthophosphate (R03409, EC 3.6.1.11, 3.6.1.40). Catalysed by exopolyphosphatase / guanosine-5'-triphosphate,3'-diphosphate pyrophosphatase: MHIB_05330, MHIB_40170.
  Guanosine 3',5'-bis(diphosphate) <=> GDP. Guanosine 3',5'-bis(diphosphate) + H2O <=> GDP + Diphosphate (R00336, EC 3.1.7.2). Catalysed by GTP diphosphokinase / guanosine-3',5'-bis(diphosphate) 3'-diphosphatase: relA.
  GDP <=> GTP. GTP + Pyruvate <=> GDP + Phosphoenolpyruvate (R00430, EC 2.7.1.40). Catalysed by pyruvate kinase: pyk.
  GTP <=> 3',5'-Cyclic GMP. GTP <=> 3',5'-Cyclic GMP + Diphosphate (R00434, EC 4.6.1.1). Catalysed by adenylate cyclase: MHIB_06320, MHIB_07470, cya (MHIB_15810), MHIB_24430, MHIB_26450, MHIB_31920.
  Guanosine <=> Guanine. Guanosine + H2O <=> Guanine + D-Ribose (R01677, EC 3.2.2.1). Catalysed by purine nucleosidase: iunH (MHIB_26240).
  Guanine <=> GMP. GMP + Diphosphate <=> Guanine + 5-Phospho-alpha-D-ribose 1-diphosphate (R01229, EC 2.4.2.8). Catalysed by hypoxanthine phosphoribosyltransferase: hpt (MHIB_31690).
  Xanthosine <=> Xanthine. Xanthosine + H2O <=> Xanthine + D-Ribose (R02143, EC 3.2.2.1). Catalysed by purine nucleosidase: iunH.
  Xanthine <=> Xanthosine 5'-phosphate. Xanthosine 5'-phosphate + Diphosphate <=> Xanthine + 5-Phospho-alpha-D-ribose 1-diphosphate (R02142, EC 2.4.2.8). Catalysed by hypoxanthine phosphoribosyltransferase: hpt.
  Xanthosine <=> Xanthine. Xanthosine + Orthophosphate <=> Xanthine + alpha-D-Ribose 1-phosphate (R02297, EC 2.4.2.1). Catalysed by purine-nucleoside phosphorylase: punA.
  1,7-Dimethylxanthine <=> 5-Acetylamino-6-formylamino-3-methyluracil (R07940, EC 2.3.1.5). Catalysed by arylamine N-acetyltransferase: MHIB_33190.
  dGTP <=> dGMP. dGTP + H2O <=> dGMP + Diphosphate (R01855, EC 3.6.1.-). Catalysed by XTP/dITP diphosphohydrolase: rdgB (MHIB_08320); XTP/dITP diphosphohydrolase: rdgB (MHIB_08320), mazG.
  dGTP <=> Deoxyguanosine. dGTP + H2O <=> Deoxyguanosine + Triphosphate (R01856, EC 3.1.5.1). Catalysed by dGTPase: dgt (MHIB_10230).
  Deoxyguanosine <=> Guanine. Deoxyguanosine + Orthophosphate <=> Guanine + 2-Deoxy-D-ribose 1-phosphate (R01969, EC 2.4.2.1). Catalysed by purine-nucleoside phosphorylase: punA.
  Dihydrofolate <=> Folate. Dihydrofolate + NAD+ <=> Folate + NADH + H+ (R02235, EC 1.5.1.3). Catalysed by dihydrofolate reductase: folA.
  Folate <=> Tetrahydrofolate. Tetrahydrofolate + 2 NAD+ <=> Folate + 2 NADH + 2 H+ (R00937, EC 1.5.1.3). Catalysed by dihydrofolate reductase: folA.
  Tetrahydrofolate <=> 10-Formyltetrahydrofolate. 10-Formyltetrahydrofolate + H2O <=> Formate + Tetrahydrofolate (R00944, EC 3.5.1.10). Catalysed by formyltetrahydrofolate deformylase: purU (MHIB_20950).
  Folinic acid <=> 5,10-Methenyltetrahydrofolate. ATP + Folinic acid + H+ <=> ADP + Orthophosphate + 5,10-Methenyltetrahydrofolate (R02301, EC 6.3.3.2). Catalysed by 5-formyltetrahydrofolate cyclo-ligase: MHIB_04420.
  Tetrahydrofolate <=> 10-Formyltetrahydrofolate. L-Methionyl-tRNA + 10-Formyltetrahydrofolate <=> Tetrahydrofolate + N-Formylmethionyl-tRNA (R03940, EC 2.1.2.9). Catalysed by methionyl-tRNA formyltransferase: fmt (MHIB_17380).
  Tetrahydrofolate <=> 5,10-Methenyltetrahydrofolate. 5'-Phosphoribosylglycinamide + 5,10-Methenyltetrahydrofolate + H2O <=> 5'-Phosphoribosyl-N-formylglycinamide + Tetrahydrofolate (R04326, EC 2.1.2.2). Catalysed by phosphoribosylglycinamide formyltransferase 1: purN.
  Folate <=> Tetrahydrofolate. Tetrahydrofolate + 2 NADP+ <=> Folate + 2 NADPH + 2 H+ (R00940, EC 1.5.1.3). Catalysed by dihydrofolate reductase: folA.
  Dihydrofolate <=> Folate. Dihydrofolate + NADP+ <=> Folate + NADPH + H+ (R02236, EC 1.5.1.3). Catalysed by dihydrofolate reductase: folA.
  L-Methionine <=> Methanethiol. O-Acetyl-L-homoserine + Methanethiol <=> L-Methionine + Acetate (R00651, EC 2.5.1.49). Catalysed by O-acetylhomoserine (thiol)-lyase: metC (MHIB_25940).
  Thiosulfate <=> Sulfite. Thiosulfate + Cyanide ion <=> Sulfite + Thiocyanate (R01931, EC 2.8.1.1). Catalysed by thiosulfate/3-mercaptopyruvate sulfurtransferase: sseB, sseA, MHIB_29370.
  Adenylyl sulfate <=> P1,P4-Bis(5'-adenosyl)tetraphosphate. Adenylyl sulfate + ATP <=> Sulfate + P1,P4-Bis(5'-adenosyl)tetraphosphate (R01618, EC 2.7.7.53). Catalysed by ATP adenylyltransferase: MHIB_18510.
  AMP <=> Adenosine. ATP + Adenosine <=> ADP + AMP (R00185, EC 2.7.1.20). Catalysed by adenosine kinase: adoK (MHIB_11440).
  Adenosine <=> Adenine. Adenosine + H2O <=> Adenine + D-Ribose (R01245, EC 3.2.2.1). Catalysed by purine nucleosidase: iunH.
  Adenosine <=> Adenine. Adenosine + Orthophosphate <=> Adenine + alpha-D-Ribose 1-phosphate (R01561, EC 2.4.2.1). Catalysed by purine-nucleoside phosphorylase: punA; purine-nucleoside/S-methyl-5'-thioadenosine phosphorylase / adenosine deaminase: MHIB_11930.
  AMP <=> Adenine. AMP + Diphosphate <=> Adenine + 5-Phospho-alpha-D-ribose 1-diphosphate (R00190, EC 2.4.2.7). Catalysed by adenine phosphoribosyltransferase: apt (MHIB_18140).
  P1,P4-Bis(5'-adenosyl)tetraphosphate <=> ADP. ADP + ATP <=> Orthophosphate + P1,P4-Bis(5'-adenosyl)tetraphosphate (R00126, EC 2.7.7.53). Catalysed by ATP adenylyltransferase: MHIB_18510.
  ATP <=> AMP. ATP + H2O <=> AMP + Diphosphate (R00087, EC 3.6.1.9). Catalysed by nucleoside triphosphate diphosphatase: mazG.
  ATP <=> 3',5'-Cyclic AMP. ATP <=> 3',5'-Cyclic AMP + Diphosphate (R00089, EC 4.6.1.1). Catalysed by adenylate cyclase: MHIB_06320, MHIB_07470, cya, MHIB_24430, MHIB_26450, MHIB_31920.
  dATP <=> dADP. dATP + Pyruvate <=> dADP + Phosphoenolpyruvate (R01138, EC 2.7.1.40). Catalysed by pyruvate kinase: pyk.
  dADP <=> dAMP. ATP + dAMP <=> ADP + dADP (R01547, EC 2.7.4.3). Catalysed by adenylate kinase: adk.
  Deoxyadenosine <=> Deoxyinosine. Deoxyadenosine + H2O <=> Deoxyinosine + Ammonia (R02556, EC 3.5.4.4). Catalysed by adenosine deaminase: add.
  Deoxyadenosine <=> Adenine. Deoxyadenosine + Orthophosphate <=> Adenine + 2-Deoxy-D-ribose 1-phosphate (R02557, EC 2.4.2.1). Catalysed by purine-nucleoside phosphorylase: punA.
  Dimethyl sulfone <=> Methanesulfonic acid. Dimethyl sulfone + 2 Reduced FMN + 2 Oxygen <=> Methanesulfonic acid + Formaldehyde + 2 FMN + 2 H2O (R10203, EC 1.14.14.35). Catalysed by dimethylsulfone monooxygenase: MHIB_20000.
  Methanesulfonic acid <=> Sulfite. Methanesulfonic acid + NADH + H+ + Oxygen <=> Formaldehyde + NAD+ + Sulfite + H2O (R09513, EC 1.14.13.111). Catalysed by toluene monooxygenase system ferredoxin subunit: MHIB_29680.
  Methanesulfonic acid <=> Sulfite. Methanesulfonic acid + Reduced FMN + Oxygen <=> FMN + Sulfite + H2O + Formaldehyde (R10206, EC 1.14.14.34, 1.14.14.5). Catalysed by alkanesulfonate monooxygenase: ssuD (MHIB_19990).
  Methanethiol <=> Dimethyl sulfide. S-Adenosyl-L-methionine + Methanethiol <=> S-Adenosyl-L-homocysteine + Dimethyl sulfide (R11546, EC 2.1.1.334). Catalysed by methanethiol S-methyltransferase: MHIB_10460.
  Cob(I)yrinate a,c diamide <=> Adenosyl cobyrinate a,c diamide. Cob(I)yrinate a,c diamide + ATP <=> Adenosyl cobyrinate a,c diamide + Triphosphate (R05220, EC 2.5.1.17). Catalysed by cob(I)alamin adenosyltransferase: MHIB_08060.
  1-(5'-Phosphoribosyl)-5-amino-4-imidazolecarboxamide <=> 5-Amino-4-imidazolecarboxyamide. 1-(5'-Phosphoribosyl)-5-amino-4-imidazolecarboxamide + Diphosphate <=> 5-Amino-4-imidazolecarboxyamide + 5-Phospho-alpha-D-ribose 1-diphosphate (R04378, EC 2.4.2.7). Catalysed by adenine phosphoribosyltransferase: apt.
  Inosine <=> Hypoxanthine. Inosine + H2O <=> Hypoxanthine + D-Ribose (R01770, EC 3.2.2.1). Catalysed by purine nucleosidase: iunH.
  Hypoxanthine <=> Deoxyinosine. Deoxyinosine + Orthophosphate <=> Hypoxanthine + 2-Deoxy-D-ribose 1-phosphate (R02748, EC 2.4.2.1). Catalysed by purine-nucleoside phosphorylase: punA.
  IMP <=> Hypoxanthine. IMP + Diphosphate <=> Hypoxanthine + 5-Phospho-alpha-D-ribose 1-diphosphate (R01132, EC 2.4.2.8). Catalysed by hypoxanthine phosphoribosyltransferase: hpt.
  IMP <=> GMP. IMP + Ammonia + NADP+ <=> GMP + NADPH + H+ (R01134, EC 1.7.1.7). Catalysed by GMP reductase: MHIB_14120.
  Dimethylallyl diphosphate <=> tRNA containing 6-isopentenyladenosine. Dimethylallyl diphosphate + tRNA adenine <=> Diphosphate + tRNA containing 6-isopentenyladenosine (R01122, EC 2.5.1.75). Catalysed by tRNA dimethylallyltransferase: miaA (MHIB_19160).
  3-Methyl-2-oxobutanoic acid <=> L-Valine. L-Valine + Pyruvate <=> 3-Methyl-2-oxobutanoic acid + L-Alanine (R01215, EC 2.6.1.66). Catalysed by alanine-synthesizing transaminase: aspC.
  3-Methyl-2-oxobutanoic acid <=> [Dihydrolipoyllysine-residue (2-methylpropanoyl)transferase] S-(2-methylpropanoyl)dihydrolipoyllysine. 3-Methyl-2-oxobutanoic acid + Enzyme N6-(lipoyl)lysine <=> [Dihydrolipoyllysine-residue (2-methylpropanoyl)transferase] S-(2-methylpropanoyl)dihydrolipoyllysine + CO2 (R01701, EC 1.2.4.4). Catalysed by 2-oxoisovalerate dehydrogenase E1 component subunit alpha: pdhA; 2-oxoisovalerate dehydrogenase E1 component subunit beta: pdhB.
  2-Oxobutanoate <=> 2-(alpha-Hydroxypropyl)thiamine diphosphate. 2-Oxobutanoate + Thiamin diphosphate <=> 2-(alpha-Hydroxypropyl)thiamine diphosphate + CO2 (R10996, EC 1.2.4.4). Catalysed by 2-oxoisovalerate dehydrogenase E1 component subunit alpha: pdhA; 2-oxoisovalerate dehydrogenase E1 component subunit beta: pdhB.
  2-(alpha-Hydroxypropyl)thiamine diphosphate <=> Enzyme N6-(S-propyldihydrolipoyl)lysine. 2-(alpha-Hydroxypropyl)thiamine diphosphate + Enzyme N6-(lipoyl)lysine <=> Enzyme N6-(S-propyldihydrolipoyl)lysine + Thiamin diphosphate (R10997, EC 1.2.4.4). Catalysed by 2-oxoisovalerate dehydrogenase E1 component subunit alpha: pdhA; 2-oxoisovalerate dehydrogenase E1 component subunit beta: pdhB.
  (S)-3-Methyl-2-oxopentanoic acid <=> [Dihydrolipoyllysine-residue (2-methylpropanoyl)transferase] S-(2-methylbutanoyl)dihydrolipoyllysine. (S)-3-Methyl-2-oxopentanoic acid + Enzyme N6-(lipoyl)lysine <=> [Dihydrolipoyllysine-residue (2-methylpropanoyl)transferase] S-(2-methylbutanoyl)dihydrolipoyllysine + CO2 (R04225, EC 1.2.4.4). Catalysed by 2-oxoisovalerate dehydrogenase E1 component subunit alpha: pdhA; 2-oxoisovalerate dehydrogenase E1 component subunit beta: pdhB.
  (S)-2-Methylbutanoyl-CoA <=> [Dihydrolipoyllysine-residue (2-methylpropanoyl)transferase] S-(2-methylbutanoyl)dihydrolipoyllysine. (S)-2-Methylbutanoyl-CoA + Enzyme N6-(dihydrolipoyl)lysine <=> CoA + [Dihydrolipoyllysine-residue (2-methylpropanoyl)transferase] S-(2-methylbutanoyl)dihydrolipoyllysine (R03174, EC 2.3.1.168). Catalysed by 2-oxoisovalerate dehydrogenase E2 component (dihydrolipoyl transacylase): MHIB_08740.
  D-Fructose 1-phosphate <=> Glycerone phosphate. D-Fructose 1-phosphate <=> Glycerone phosphate + D-Glyceraldehyde (R02568, EC 4.1.2.13). Catalysed by fructose-bisphosphate aldolase, class II: MHIB_38850.
  alpha-D-Glucose <=> beta-D-Glucose (R01602, EC 5.1.3.3). Catalysed by aldose 1-epimerase: MHIB_38690.
  beta-D-Glucose <=> beta-D-Glucose 6-phosphate. ATP + beta-D-Glucose <=> ADP + beta-D-Glucose 6-phosphate (R01600, EC 2.7.1.2). Catalysed by glucokinase: MHIB_01860.
  beta-D-Glucose <=> beta-D-Glucose 6-phosphate. Polyphosphate + beta-D-Glucose <=> Polyphosphate + beta-D-Glucose 6-phosphate (R02187, EC 2.7.1.63). Catalysed by polyphosphate glucokinase: ppgK.

The pathway described above: Metabolic pathways - Mycolicibacter hiberniae
KEGG pathway mhib01100
